# Cardiolipin Biosynthesis CL(20:5(5Z,8Z,11Z,14Z,17Z)/16:1(9Z)/16:1(9Z)/22:5(7Z,10Z,13Z,16Z,19Z)) (SMP0316610)

Organism: Mus musculus
Category: Metabolite Pathway / Metabolic

## Summary
Cardiolipin (CL) is an important component of the inner mitochondrial membrane where it constitutes about 20% of the total lipid composition. It is essential for the optimal function of numerous enzymes that are involved in mitochondrial energy metabolism (Wikipedia). Cardiolipin biosynthesis occurs mainly in the mitochondria, but there also exists an alternative synthesis route for CDP-diacylglycerol that takes place in the endoplasmic reticulum. This second route may supplement this pathway. All membrane-localized enzymes are coloured dark green in the image. First, dihydroxyacetone phosphate (or glycerone phosphate) from glycolysis is used by the cytosolic enzyme glycerol-3-phosphate dehydrogenase [NAD(+)] to synthesize sn-glycerol 3-phosphate. Second, the mitochondrial outer membrane enzyme glycerol-3-phosphate acyltransferase esterifies an acyl-group to the sn-1 position of sn-glycerol 3-phosphate to form 1-acyl-sn-glycerol 3-phosphate (lysophosphatidic acid or LPA). Third, the enzyme 1-acyl-sn-glycerol-3-phosphate acyltransferase converts LPA into phosphatidic acid (PA or 1,2-diacyl-sn-glycerol 3-phosphate) by esterifying an acyl-group to the sn-2 position of the glycerol backbone. PA is then transferred to the inner mitochondrial membrane to continue cardiolipin synthesis. Fourth, magnesium-dependent phosphatidate cytidylyltransferase catalyzes the conversion of PA into CDP-diacylglycerol. Fifth, CDP-diacylglycerol--glycerol-3-phosphate 3-phosphatidyltransferase synthesizes phosphatidylglycerophosphate (PGP). Sixth, phosphatidylglycerophosphatase and protein-tyrosine phosphatase dephosphorylates PGP to form phosphatidylglycerol (PG). Last, cardiolipin synthase catalyzes the synthesis of cardiolipin by transferring a phosphatidyl group from a second CDP-diacylglycerol to PG. It requires a divalent metal cation cofactor.

## Proteins
Glycerol-3-phosphate dehydrogenase [NAD(+)], cytoplasmic (Gpd1, P13707); Glycerol-3-phosphate dehydrogenase [NAD(+)], cytoplasmic (Gpd1, Q5DTS5); 1-Acyl-sn-glycerol-3-phosphate acyltransferase epsilon (Agpat5, Q9D1E8); 1-acyl-sn-glycerol-3-phosphate acyltransferase epsilon (Agpat5, Q8CGN6); Phosphatidate cytidylyltransferase 2 (Cds2, Q99L43); Phosphatidate cytidylyltransferase 2 (Cds2, Q6NSU1); CDP-diacylglycerol--glycerol-3-phosphate 3-phosphatidyltransferase, mitochondrial (Pgs1, Q8BHF7); CDP-diacylglycerol--glycerol-3-phosphate 3-phosphatidyltransferase, mitochondrial (Pgs1, Q8R4R7); Phosphatidylglycerophosphatase and protein-tyrosine phosphatase 1 (Ptpmt1, Q66GT5); Phosphatidylglycerophosphatase and protein-tyrosine phosphatase 1 (Ptpmt1, Q9D622); Glycerol-3-phosphate acyltransferase; Cardiolipin synthase

## Genes in the diagram
Gpam, Crls1

## Metabolites
CDP-DG(16:1(9Z)/22:5(7Z,10Z,13Z,16Z,19Z)); Coenzyme A; Cytidine monophosphate; Cytidine triphosphate; Dihydroxyacetone phosphate; Eicosapentaenoyl-CoA; Glycerol 3-phosphate; Hydrogen Ion; LysoPA(20:5(5Z,8Z,11Z,14Z,17Z)/0:0); NAD; NADH; PA(20:5(5Z,8Z,11Z,14Z,17Z)/16:1(9Z)); Palmitoleyl-CoA; PG(16:0/16:0); Phosphate; Pyrophosphate; Water

## Reactions among these elements
1. Dihydroxyacetone phosphate + NADH => Glycerol 3-phosphate + NAD; catalyst: Glycerol-3-phosphate dehydrogenase [NAD(+)], cytoplasmic (Gpd1)
2. Eicosapentaenoyl-CoA + Glycerol 3-phosphate => Coenzyme A + LysoPA(20:5(5Z,8Z,11Z,14Z,17Z)/0:0); catalyst: Glycerol-3-phosphate acyltransferase (Gpam)

## References
PMID 3027100, PMID 3755721, PMID 3015943, PMID 1721057, PMID 16682971, PMID 16141072